Nucleotide interconversion in Lactobacillus reuteri DSM 20016
Subsystem of AGORA2 Lactobacillus reuteri DSM 20016, a genome-scale metabolic model of Lactobacillus reuteri DSM 20016, version 2.01. It holds 53 reactions and 49 genes.
Reactions are grouped by the subsystem they have in other AGORA2 strains.

reaction | equation | compartment | EC | gene rule | PMID
Adenylate Kinase | AMP + ATP ⇌ 2 ADP | cytoplasm | 2.7.4.3 | WP_003668780.1 or FC53_RS03935 | -
adenylate kinase (Inorganic triphosphate) | AMP + triphosphate(5-) ⇌ ADP + Diphosphate | cytoplasm | 2.7.4.3 | FC53_RS03935 or WP_003668780.1 | -
Adenosine Kinase | Adenosine + ATP → ADP + AMP + proton | cytoplasm | 2.7.1.20, 2.7.1.74 | WP_003668490.1 or FC53_RS00545 | -
ADPribose Diphosphatase | ADPribose + Water → AMP + 2 proton + alpha-D-Ribose 5-phosphate | cytoplasm | 3.6.1.13 | WP_003666776.1 or WP_011953376.1 or FC53_RS00730 or FC53_RS05045 | -
3, 5-Bisphosphate Nucleotidase | Water + adenosine 3,5-bismonophosphate(4-) → AMP + hydrogenphosphate | cytoplasm | 3.1.3.7, 3.1.3.97 | - | -
ATPcytidine 5-Phosphotransferase | ATP + Cytidine → ADP + CMP + proton | cytoplasm | 2.7.1.213, 2.7.1.48 | FC53_RS00395 or WP_003668449.1 | -
cytidine kinase (GTP) | Cytidine + GTP → CMP + GDP + proton | cytoplasm | 2.7.1.213, 2.7.1.48 | FC53_RS00395 or WP_003668449.1 | -
Cytidylate Kinase (CMP) | ATP + CMP ⇌ ADP + CDP | cytoplasm | 2.7.4.14, 2.7.4.25 | WP_003668107.1 or FC53_RS05155 | -
Nucleoside-Diphosphate Kinase (ATP:CDP) | ATP + CDP ⇌ ADP + CTP | cytoplasm | 2.7.4.6 | FC53_RS02325 or WP_003667174.1 | -
ribonucleoside-triphosphate reductase (CTP) | CTP + Reduced thioredoxin → dCTP + Water + Oxidized thioredoxin | cytoplasm | 1.17.4.2 | FC53_RS08595 | -
Nucleoside-Diphosphate Kinase (ATP:dCDP) | ATP + dCDP ⇌ ADP + dCTP | cytoplasm | 2.7.4.6 | FC53_RS02325 or WP_003667174.1 | -
Ribonucleoside-Diphosphate Reductase (CDP) | CDP + Reduced thioredoxin → dCDP + Water + Oxidized thioredoxin | cytoplasm | 1.17.4.1 | FC53_RS03185 and (FC53_RS02695 or FC53_RS01360) and FC53_RS03190 | -
Cytidylate Kinase (dCMP) | ATP + dCMP ⇌ ADP + dCDP | cytoplasm | 2.7.4.13, 2.7.4.14, 2.7.4.25 | FC53_RS05155 or WP_003668107.1 | -
Deoxyadenosine Kinase | ATP + 2-deoxyadenosine → ADP + dAMP(2-) + proton | cytoplasm | 2.7.1.145, 2.7.1.74, 2.7.1.76 | (FC53_RS03730 or FC53_RS05675) and (FC53_RS03730 or WP_003668798.1 or WP_003664204.1 or FC53_RS05675) | -
ATP:AMP Phosphotransferase Ec:2.7.4.11 | ATP + dAMP(2-) ⇌ ADP + dADP | cytoplasm | 2.7.4.11 | WP_003668780.1 or FC53_RS03935 | -
guanylate kinase (GMPdATP) | dATP + GMP ⇌ dADP + GDP | cytoplasm | 2.7.4.8 | FC53_RS00200 or WP_003663856.1 or WP_003669035.1 or FC53_RS04295 | -
Nucleoside-Diphosphate Kinase (ATP:dADP) | ATP + dADP ⇌ ADP + dATP | cytoplasm | 2.7.4.6 | FC53_RS02325 or WP_003667174.1 | -
Deoxyuridine Kinase (ATP:Deoxyuridine) | ATP + Deoxyuridine → ADP + dUMP + proton | cytoplasm | 2.7.1.145, 2.7.1.21 | FC53_RS06520 or WP_003667548.1 | -
Thymidylate Synthase | dUMP + 5,10-Methylenetetrahydrofolate → 7,8-Dihydrofolate + dTMP | cytoplasm | 2.1.1.45 | FC53_RS05120 or WP_003668102.1 | -
DTMP Kinase | ATP + dTMP → ADP + dTDP | cytoplasm | 2.7.4.12, 2.7.4.13, 2.7.4.9 | WP_003667383.1 or FC53_RS03150 | -
Nucleoside-Diphosphate Kinase (ATP:dTDP) | ATP + dTDP ⇌ ADP + dTTP | cytoplasm | 2.7.4.6 | FC53_RS02325 or WP_003667174.1 | -
ATP:dUMP Phosphotransferase | ATP + dUMP ⇌ ADP + dUDP | cytoplasm | 3.2.1.18 | FC53_RS00200 or FC53_RS04295 or WP_003669035.1 or WP_003663856.1 | -
Nucleoside-Diphosphate Kinase (ATP:dUDP) | ATP + dUDP ⇌ ADP + dUTP | cytoplasm | 2.7.4.6 | FC53_RS02325 or WP_003667174.1 | -
Deoxyuridine Phosphorylase | Deoxyuridine + hydrogenphosphate ⇌ 2-Deoxy-D-ribose 1-phosphate + uracil | cytoplasm | 2.4.2.1, 2.4.2.2, 2.4.2.3, 2.4.2.4 | FC53_RS04455 or WP_003669681.1 or FC53_RS04450 or WP_003665392.1 | -
Guanosine ribohydrolase | Guanosine + Water → Guanine + D-ribose | cytoplasm | 3.2.2.1 | FC53_RS04195 or FC53_RS04395 or FC53_RS02460 | -
Inosine hydrolase | Water + Inosine → Hypoxanthine + D-ribose | cytoplasm | 3.2.2.8 | FC53_RS02460 or FC53_RS04195 or FC53_RS04395 or WP_003668491.1 | -
Nucleoside-Diphosphate Kinase (ATP:GDP) | ATP + GDP ⇌ ADP + GTP | cytoplasm | 2.7.4.6 | FC53_RS02325 or WP_003667174.1 | -
Nucleoside-Diphosphate Kinase (ATP:DIDP) | ATP + dIDP ⇌ ADP + dITP(4-) | cytoplasm | 2.7.4.6 | WP_003667174.1 | -
Nucleoside-Diphosphate Kinase (ATP:UDP) | ATP + UDP ⇌ ADP + UTP | cytoplasm | 2.7.4.6 | FC53_RS02325 or WP_003667174.1 | -
CTP Synthase (NH3) | ATP + Ammonium + UTP → ADP + CTP + 2 proton + hydrogenphosphate | cytoplasm | 6.3.4.2 | FC53_RS09370 or FC53_RS07300 or WP_011953439.1 | -
UTPcytidine 5-phosphotransferase | Cytidine + UTP → CMP + proton + UDP | cytoplasm | 2.7.1.48 | FC53_RS00395 or WP_003668449.1 | -
ribonucleoside-triphosphate reductase (UTP) | Reduced thioredoxin + UTP → dUTP + Water + Oxidized thioredoxin | cytoplasm | 1.17.4.2 | FC53_RS08595 | -
ATP:nucleoside-phosphate phosphotransferase | ATP + Nucleoside phosphate ⇌ ADP + Nucleoside diphosphate | cytoplasm | - | FC53_RS00200 or WP_003663856.1 or WP_003669035.1 or FC53_RS04295 | -
Purine-Nucleoside Phosphorylase (Adenosine) | Adenosine + hydrogenphosphate ⇌ Adenine + alpha-D-Ribose 1-phosphate | cytoplasm | 2.4.2.1 | FC53_RS04455 or WP_003665392.1 | -
Purine-Nucleoside Phosphorylase (Xanthosine) | hydrogenphosphate + xanthosine ⇌ alpha-D-Ribose 1-phosphate + Xanthine | cytoplasm | 2.4.2.-, 2.4.2.1 | FC53_RS04455 or WP_003665392.1 | -
Ribonucleoside-Diphosphate Reductase (ADP) | ADP + Reduced thioredoxin → dADP + Water + Oxidized thioredoxin | cytoplasm | 1.17.4.1 | FC53_RS03190 and FC53_RS03185 and (FC53_RS02695 or FC53_RS01360) | -
Ribonucleoside-Diphosphate Reductase (GDP) | GDP + Reduced thioredoxin → dGDP + Water + Oxidized thioredoxin | cytoplasm | 1.17.4.1 | FC53_RS03185 and (FC53_RS02695 or FC53_RS01360) and FC53_RS03190 | -
Deoxyguanylate Kinase (dGMP:ATP) | ATP + dGMP ⇌ ADP + dGDP | cytoplasm | 2.7.4.12, 2.7.4.13, 2.7.4.8 | WP_003663856.1 or FC53_RS04295 or WP_003669035.1 or FC53_RS00200 or FC53_RS00200 or WP_003669035.1 or FC53_RS04295 or WP_003663856.1 | -
Nucleoside-Diphosphate Kinase (ATP:dGDP) | ATP + dGDP ⇌ ADP + dGTP | cytoplasm | 2.7.4.6 | FC53_RS02325 or WP_003667174.1 | -
Ribonucleoside-Diphosphate Reductase (UDP) | Reduced thioredoxin + UDP → dUDP + Water + Oxidized thioredoxin | cytoplasm | 1.17.4.1 | FC53_RS03185 and (FC53_RS01360 or FC53_RS02695) and FC53_RS03190 | -
ribonucleoside-triphosphate reductase (ATP) | ATP + Reduced thioredoxin → dATP + Water + Oxidized thioredoxin | cytoplasm | 1.17.4.2 | FC53_RS08595 | -
ribonucleoside-triphosphate reductase (GTP) | GTP + Reduced thioredoxin → dGTP + Water + Oxidized thioredoxin | cytoplasm | 1.17.4.2 | FC53_RS08595 | -
Thymidine Kinase (ATP:Thymidine) | ATP + Thymidine → ADP + dTMP + proton | cytoplasm | 2.7.1.145, 2.7.1.21 | FC53_RS06520 or WP_003667548.1 | -
UMP Kinase | ATP + UMP ⇌ ADP + UDP | cytoplasm | 2.7.4.14, 2.7.4.22, 2.7.4.4 | FC53_RS03935 or WP_003668780.1 or WP_003669035.1 or FC53_RS04295 or WP_003663856.1 or FC53_RS00200 | -
Xanthosine hydrolase | Water + xanthosine → D-ribose + Xanthine | cytoplasm | 3.2.2.8 | FC53_RS04195 or FC53_RS04395 or FC53_RS02460 | -
ATP:Deoxyguanosine 5-Phosphotransferase | ATP + Deoxyguanosine → ADP + dGMP + proton | cytoplasm | 2.7.1.113 | ((FC53_RS05675 or FC53_RS03730) and (WP_003664204.1 or FC53_RS05675 or FC53_RS03730 or WP_003668798.1)) or FC53_RS05675 or FC53_RS03730 | -
Adenylosuccinate Synthase | L-aspartate + GTP + IMP → N6-(1,2-Dicarboxyethyl)-AMP + GDP + 2 proton + hydrogenphosphate | cytoplasm | 6.3.4.4 | FC53_RS08355 or WP_003669597.1 | -
ITPcytidine 5-phosphotransferase | Cytidine + ITP(3-) → CMP + proton + IDP(3-) | cytoplasm | 2.7.4.14 | FC53_RS05155 or WP_003668107.1 | -
Nucleoside-Diphosphate Kinase (ATP:IDP) | ATP + IDP(3-) ⇌ ADP + ITP(3-) | cytoplasm | 2.7.4.6 | FC53_RS02325 or WP_003667174.1 | -
Guanylate Kinase (GMP:ATP) | ATP + GMP ⇌ ADP + GDP | cytoplasm | 2.7.4.8 | WP_003663856.1 or FC53_RS04295 or WP_003669035.1 or FC53_RS00200 or FC53_RS00200 or WP_003663856.1 or WP_003669035.1 or FC53_RS04295 | -
GMP Reductase | GMP + 2 proton + Nicotinamide adenine dinucleotide phosphate - reduced → IMP + Nicotinamide adenine dinucleotide phosphate + Ammonium | cytoplasm | 1.7.1.7 | FC53_RS08360 | -
IMP Dehydrogenase | Water + IMP + Nicotinamide adenine dinucleotide → proton + Nicotinamide adenine dinucleotide - reduced + Xanthosine 5-phosphate | cytoplasm | 1.1.1.205 | FC53_RS04465 | -
GMP Synthase | ATP + L-glutamine + Water + Xanthosine 5-phosphate → AMP + L-glutamate + GMP + 2 proton + Diphosphate | cytoplasm | 6.3.5.2 | FC53_RS06670 | -